One subsystem of ecModel (SysBioChalmers/EnzymeConstrained_humanModels), a genome-scale metabolic model of Homo sapiens: 325 reactions and 82 genes (part 2 of 2).

165. (No3)
   pmet_HMR_7652 [cytosol] + 7.3099e-06 prot_Q6PFW1 [extracellular] -> 5-pp-inspP5 [cytosol] + ADP [cytosol]
   Genes: PPIP5K1

166. (No4)
   pmet_HMR_7652 [cytosol] + 0.0092593 prot_Q92551 [extracellular] -> 5-pp-inspP5 [cytosol] + ADP [cytosol]
   Genes: IP6K1

167. (arm)
   1D-myo-inositol-1,3,4,5-tetrakisphosphate + H2O -> pmet_HMR_6565  (cytosol)
   Genes: INPP5A or INPP5K or INPP5J

168. (No1)
   9.6848e-07 prot_Q14642 [extracellular] + pmet_HMR_6565 [cytosol] -> 1D-myo-inositol-1,3,4-trisphosphate [cytosol] + Pi [cytosol]
   Genes: INPP5A

169. (No1)
   1D-myo-inositol-1,3,4-trisphosphate [cytosol] + ATP [cytosol] + 7.7809e-07 prot_Q13572 [extracellular] -> 1D-myo-inositol-1,3,4,5-tetrakisphosphate [cytosol] + ADP [cytosol] + H+ [cytosol]
   Genes: ITPK1

170. (No1)
   1D-myo-inositol-1,3,4-trisphosphate [cytosol] + ATP [cytosol] + 7.7809e-07 prot_Q13572 [extracellular] -> 1D-myo-inositol-1,3,4,6-tetrakisphosphate [cytosol] + ADP [cytosol] + H+ [cytosol]
   Genes: ITPK1

171. (No1)
   1D-myo-inositol-1,3,4,6-tetrakisphosphate [cytosol] + ATP [cytosol] + 0.00014119 prot_Q8NFU5 [extracellular] -> 1D-myo-inositol-1,3,4,5,6-pentakisphosphate [cytosol] + ADP [cytosol] + H+ [cytosol]
   Genes: IPMK

172. (No1)
   1D-myo-inositol-1,3,4-trisphosphate [cytosol] + H2O [cytosol] + 3.0547e-05 prot_P49441 [extracellular] -> 1D-myo-inositol-3,4-bisphosphate [cytosol] + Pi [cytosol]
   Genes: INPP1

173. (arm)
   1D-myo-inositol-3,4-bisphosphate + H2O -> pmet_HMR_6570  (cytosol)
   Genes: INPP4A or INPP4B

174. (No1)
   2.8607e-07 prot_Q96PE3 [extracellular] + pmet_HMR_6570 [cytosol] -> 1D-myo-inositol-3-phosphate [cytosol] + Pi [cytosol]
   Genes: INPP4A

175. (No2)
   2.8607e-07 prot_O15327 [extracellular] + pmet_HMR_6570 [cytosol] -> 1D-myo-inositol-3-phosphate [cytosol] + Pi [cytosol]
   Genes: INPP4B

176. (No2)
   9.6848e-07 prot_Q9BT40 [extracellular] + pmet_HMR_6565 [cytosol] -> 1D-myo-inositol-1,3,4-trisphosphate [cytosol] + Pi [cytosol]
   Genes: INPP5K

177. (No3)
   9.6848e-07 prot_Q15735 [extracellular] + pmet_HMR_6565 [cytosol] -> 1D-myo-inositol-1,3,4-trisphosphate [cytosol] + Pi [cytosol]
   Genes: INPP5J

178. (No2)
   pmet_HMR_6563 [cytosol] + 0.00025253 prot_P23677 [extracellular] -> 1D-myo-inositol-1,3,4,5-tetrakisphosphate [cytosol] + ADP [cytosol] + H+ [cytosol]
   Genes: ITPKA

179. (No2)
   3.2051e-07 prot_Q9BRC7 [extracellular] + pmet_HMR_6559 [cytosol] -> 1,2-diacylglycerol-LD-TAG pool [cytosol] + D-myo-inositol-1,4,5-trisphosphate [cytosol] + H+ [cytosol]
   Genes: PLCD4

180. (No3)
   3.2051e-07 prot_P19174 [extracellular] + pmet_HMR_6559 [cytosol] -> 1,2-diacylglycerol-LD-TAG pool [cytosol] + D-myo-inositol-1,4,5-trisphosphate [cytosol] + H+ [cytosol]
   Genes: PLCG1

181. (No4)
   3.2051e-07 prot_Q9P212 [extracellular] + pmet_HMR_6559 [cytosol] -> 1,2-diacylglycerol-LD-TAG pool [cytosol] + D-myo-inositol-1,4,5-trisphosphate [cytosol] + H+ [cytosol]
   Genes: PLCE1

182. (No5)
   3.2051e-07 prot_Q01970 [extracellular] + pmet_HMR_6559 [cytosol] -> 1,2-diacylglycerol-LD-TAG pool [cytosol] + D-myo-inositol-1,4,5-trisphosphate [cytosol] + H+ [cytosol]
   Genes: PLCB3

183. (No6)
   3.2051e-07 prot_Q8N3E9 [extracellular] + pmet_HMR_6559 [cytosol] -> 1,2-diacylglycerol-LD-TAG pool [cytosol] + D-myo-inositol-1,4,5-trisphosphate [cytosol] + H+ [cytosol]
   Genes: PLCD3

184. (No7)
   3.2051e-07 prot_Q9NQ66 [extracellular] + pmet_HMR_6559 [cytosol] -> 1,2-diacylglycerol-LD-TAG pool [cytosol] + D-myo-inositol-1,4,5-trisphosphate [cytosol] + H+ [cytosol]
   Genes: ENSG00000182621

185. (No8)
   3.2051e-07 prot_P51178 [extracellular] + pmet_HMR_6559 [cytosol] -> 1,2-diacylglycerol-LD-TAG pool [cytosol] + D-myo-inositol-1,4,5-trisphosphate [cytosol] + H+ [cytosol]
   Genes: PLCD1

186. (No2)
   0.00060106 prot_Q5T9C9 [extracellular] + pmet_HMR_6595 [cytosol] -> ADP [cytosol] + H+ [cytosol] + phosphatidylinositol-3,4,5-trisphosphate [cytosol]
   Genes: PIP5KL1

187. (No3)
   0.00060106 prot_O60331 [extracellular] + pmet_HMR_6595 [cytosol] -> ADP [cytosol] + H+ [cytosol] + phosphatidylinositol-3,4,5-trisphosphate [cytosol]
   Genes: PIP5K1C

188. (No2)
   pmet_HMR_6553 [cytosol] + 2.8607e-07 prot_Q86T03 [extracellular] -> 1-phosphatidyl-1D-myo-inositol-5-phosphate [cytosol] + Pi [cytosol]
   Genes: PIP4P1

189. (No2)
   pmet_HMR_6551 [cytosol] + 0.00060106 prot_Q5T9C9 [extracellular] -> ADP [cytosol] + H+ [cytosol] + phosphatidylinositol-4,5-bisphosphate [cytosol]
   Genes: PIP5KL1

190. (No3)
   pmet_HMR_6551 [cytosol] + 0.00060106 prot_O60331 [extracellular] -> ADP [cytosol] + H+ [cytosol] + phosphatidylinositol-4,5-bisphosphate [cytosol]
   Genes: PIP5K1C

191. (arm)
   1-phosphatidyl-1D-myo-inositol-4-phosphate + H2O -> pmet_HMR_8822  (cytosol)
   Genes: PLCB4 or PLCD4 or PLCG1 or PLCE1 or PLCB3 or PLCD3 or ENSG00000182621 or PLCD1

192. (No1)
   3.2051e-07 prot_Q15147 [extracellular] + pmet_HMR_8822 [cytosol] -> 1,2-diacylglycerol-LD-TAG pool [cytosol] + 1D-myo-inositol-1,4-bisphosphate [cytosol] + H+ [cytosol]
   Genes: PLCB4

193. (No2)
   3.2051e-07 prot_Q9BRC7 [extracellular] + pmet_HMR_8822 [cytosol] -> 1,2-diacylglycerol-LD-TAG pool [cytosol] + 1D-myo-inositol-1,4-bisphosphate [cytosol] + H+ [cytosol]
   Genes: PLCD4

194. (No3)
   3.2051e-07 prot_P19174 [extracellular] + pmet_HMR_8822 [cytosol] -> 1,2-diacylglycerol-LD-TAG pool [cytosol] + 1D-myo-inositol-1,4-bisphosphate [cytosol] + H+ [cytosol]
   Genes: PLCG1

195. (No4)
   3.2051e-07 prot_Q9P212 [extracellular] + pmet_HMR_8822 [cytosol] -> 1,2-diacylglycerol-LD-TAG pool [cytosol] + 1D-myo-inositol-1,4-bisphosphate [cytosol] + H+ [cytosol]
   Genes: PLCE1

196. (No5)
   3.2051e-07 prot_Q01970 [extracellular] + pmet_HMR_8822 [cytosol] -> 1,2-diacylglycerol-LD-TAG pool [cytosol] + 1D-myo-inositol-1,4-bisphosphate [cytosol] + H+ [cytosol]
   Genes: PLCB3

197. (No6)
   3.2051e-07 prot_Q8N3E9 [extracellular] + pmet_HMR_8822 [cytosol] -> 1,2-diacylglycerol-LD-TAG pool [cytosol] + 1D-myo-inositol-1,4-bisphosphate [cytosol] + H+ [cytosol]
   Genes: PLCD3

198. (No7)
   3.2051e-07 prot_Q9NQ66 [extracellular] + pmet_HMR_8822 [cytosol] -> 1,2-diacylglycerol-LD-TAG pool [cytosol] + 1D-myo-inositol-1,4-bisphosphate [cytosol] + H+ [cytosol]
   Genes: ENSG00000182621

199. (No8)
   3.2051e-07 prot_P51178 [extracellular] + pmet_HMR_8822 [cytosol] -> 1,2-diacylglycerol-LD-TAG pool [cytosol] + 1D-myo-inositol-1,4-bisphosphate [cytosol] + H+ [cytosol]
   Genes: PLCD1

200. (No2)
   0.00060106 prot_Q5T9C9 [extracellular] + pmet_HMR_8813 [cytosol] -> 1-phosphatidyl-1D-myo-inositol-3,4-bisphosphate [cytosol] + ADP [cytosol] + H+ [cytosol]
   Genes: PIP5KL1

201. (No3)
   0.00060106 prot_O60331 [extracellular] + pmet_HMR_8813 [cytosol] -> 1-phosphatidyl-1D-myo-inositol-3,4-bisphosphate [cytosol] + ADP [cytosol] + H+ [cytosol]
   Genes: PIP5K1C

202. (arm)
   1-phosphatidyl-1D-myo-inositol-3-phosphate + ATP -> pmet_HMR_8815  (cytosol)
   Genes: PIP5K1A or PIP5KL1 or PIP5K1C

203. (No1)
   0.00060106 prot_Q99755 [extracellular] + pmet_HMR_8815 [cytosol] -> ADP [cytosol] + H+ [cytosol] + phosphatidylinositol-3,5-bisphosphate [cytosol]
   Genes: PIP5K1A

204. (No2)
   0.00060106 prot_Q5T9C9 [extracellular] + pmet_HMR_8815 [cytosol] -> ADP [cytosol] + H+ [cytosol] + phosphatidylinositol-3,5-bisphosphate [cytosol]
   Genes: PIP5KL1

205. (No3)
   0.00060106 prot_O60331 [extracellular] + pmet_HMR_8815 [cytosol] -> ADP [cytosol] + H+ [cytosol] + phosphatidylinositol-3,5-bisphosphate [cytosol]
   Genes: PIP5K1C

206. (No2)
   pmet_HMR_6545 [cytosol] + 2.8607e-07 prot_Q13613 [extracellular] -> 1-phosphatidyl-1D-myo-inositol-3-phosphate [cytosol] + Pi [cytosol]
   Genes: MTMR1

207. (No3)
   pmet_HMR_6545 [cytosol] + 2.8607e-07 prot_Q13614 [extracellular] -> 1-phosphatidyl-1D-myo-inositol-3-phosphate [cytosol] + Pi [cytosol]
   Genes: MTMR2

208. (No4)
   pmet_HMR_6545 [cytosol] + 2.8607e-07 prot_Q63HR2 [extracellular] -> 1-phosphatidyl-1D-myo-inositol-3-phosphate [cytosol] + Pi [cytosol]
   Genes: TNS2

209. (No5)
   pmet_HMR_6545 [cytosol] + 2.8607e-07 prot_Q86UY8 [extracellular] -> 1-phosphatidyl-1D-myo-inositol-3-phosphate [cytosol] + Pi [cytosol]
   Genes: NT5DC3

210. (No6)
   pmet_HMR_6545 [cytosol] + 2.8607e-07 prot_Q92562 [extracellular] -> 1-phosphatidyl-1D-myo-inositol-3-phosphate [cytosol] + Pi [cytosol]
   Genes: FIG4

211. (No7)
   2.8607e-07 prot_Q8TCD5 [extracellular] + pmet_HMR_6545 [cytosol] -> 1-phosphatidyl-1D-myo-inositol-3-phosphate [cytosol] + Pi [cytosol]
   Genes: NT5C

212. (No8)
   2.8607e-07 prot_Q9BX95 [extracellular] + pmet_HMR_6545 [cytosol] -> 1-phosphatidyl-1D-myo-inositol-3-phosphate [cytosol] + Pi [cytosol]
   Genes: SGPP1

213. (No9)
   pmet_HMR_6545 [cytosol] + 2.8607e-07 prot_Q05D32 [extracellular] -> 1-phosphatidyl-1D-myo-inositol-3-phosphate [cytosol] + Pi [cytosol]
   Genes: CTDSPL2

214. (No10)
   pmet_HMR_6545 [cytosol] + 2.8607e-07 prot_Q9Y217 [extracellular] -> 1-phosphatidyl-1D-myo-inositol-3-phosphate [cytosol] + Pi [cytosol]
   Genes: MTMR6

215. (No11)
   2.8607e-07 prot_O75319 [extracellular] + pmet_HMR_6545 [cytosol] -> 1-phosphatidyl-1D-myo-inositol-3-phosphate [cytosol] + Pi [cytosol]
   Genes: DUSP11

216. (No12)
   2.8607e-07 prot_A2A3K4 [extracellular] + pmet_HMR_6545 [cytosol] -> 1-phosphatidyl-1D-myo-inositol-3-phosphate [cytosol] + Pi [cytosol]
   Genes: PTPDC1

217. (No13)
   pmet_HMR_6545 [cytosol] + 2.8607e-07 prot_Q8NCE2 [extracellular] -> 1-phosphatidyl-1D-myo-inositol-3-phosphate [cytosol] + Pi [cytosol]
   Genes: MTMR14

218. (No14)
   pmet_HMR_6545 [cytosol] + 2.8607e-07 prot_O15357 [extracellular] -> 1-phosphatidyl-1D-myo-inositol-3-phosphate [cytosol] + Pi [cytosol]
   Genes: INPPL1

219. (No15)
   pmet_HMR_6545 [cytosol] + 0.00019841 prot_Q10713 [extracellular] -> 1-phosphatidyl-1D-myo-inositol-3-phosphate [cytosol] + Pi [cytosol]
   Genes: PMPCA

220. (No16)
   pmet_HMR_6545 [cytosol] + 1.712e-05 prot_Q9Y2H2 [extracellular] -> 1-phosphatidyl-1D-myo-inositol-3-phosphate [cytosol] + Pi [cytosol]
   Genes: INPP5F

221. (No17)
   2.8607e-07 prot_Q9NPB1 [extracellular] + pmet_HMR_6545 [cytosol] -> 1-phosphatidyl-1D-myo-inositol-3-phosphate [cytosol] + Pi [cytosol]
   Genes: NT5M

222. (No18)
   pmet_HMR_6545 [cytosol] + 2.8607e-07 prot_Q8IY26 [extracellular] -> 1-phosphatidyl-1D-myo-inositol-3-phosphate [cytosol] + Pi [cytosol]
   Genes: PLPP6

223. (No19)
   pmet_HMR_6545 [cytosol] + 2.8607e-07 prot_Q9NTJ5 [extracellular] -> 1-phosphatidyl-1D-myo-inositol-3-phosphate [cytosol] + Pi [cytosol]
   Genes: SACM1L

224. (No20)
   pmet_HMR_6545 [cytosol] + 2.8607e-07 prot_Q86V88 [extracellular] -> 1-phosphatidyl-1D-myo-inositol-3-phosphate [cytosol] + Pi [cytosol]
   Genes: MDP1

225. (No2)
   pmet_HMR_6549 [cytosol] + 2.8607e-07 prot_O15327 [extracellular] -> 1-phosphatidyl-1D-myo-inositol-3-phosphate [cytosol] + Pi [cytosol]
   Genes: INPP4B

226. (No2)
   pmet_HMR_6552 [cytosol] + 0.00012816 prot_Q01968 [extracellular] -> 1-phosphatidyl-1D-myo-inositol-4-phosphate [cytosol] + Pi [cytosol]
   Genes: OCRL

227. (No3)
   pmet_HMR_6552 [cytosol] + 0.00012816 prot_Q9NRR6 [extracellular] -> 1-phosphatidyl-1D-myo-inositol-4-phosphate [cytosol] + Pi [cytosol]
   Genes: INPP5E

228. (No4)
   pmet_HMR_6552 [cytosol] + 0.00012816 prot_O43426 [extracellular] -> 1-phosphatidyl-1D-myo-inositol-4-phosphate [cytosol] + Pi [cytosol]
   Genes: SYNJ1

229. (No5)
   pmet_HMR_6552 [cytosol] + 0.00012816 prot_P32019 [extracellular] -> 1-phosphatidyl-1D-myo-inositol-4-phosphate [cytosol] + Pi [cytosol]
   Genes: INPP5B

230. (No2)
   pmet_HMR_6554 [cytosol] + 0.026455 prot_Q8TBX8 [extracellular] -> ADP [cytosol] + phosphatidylinositol-4,5-bisphosphate [cytosol]
   Genes: PIP4K2C

231. (No3)
   pmet_HMR_6554 [cytosol] + 0.026455 prot_P78356 [extracellular] -> ADP [cytosol] + phosphatidylinositol-4,5-bisphosphate [cytosol]
   Genes: PIP4K2B

232. (No2)
   0.00060106 prot_Q5T9C9 [extracellular] + pmet_HMR_6579 [cytosol] -> 1-phosphatidyl-1D-myo-inositol-5-phosphate [cytosol] + ADP [cytosol]
   Genes: PIP5KL1

233. (No3)
   0.00060106 prot_O60331 [extracellular] + pmet_HMR_6579 [cytosol] -> 1-phosphatidyl-1D-myo-inositol-5-phosphate [cytosol] + ADP [cytosol]
   Genes: PIP5K1C

234. (No2)
   2.8607e-07 prot_Q13613 [extracellular] + pmet_HMR_6547 [cytosol] -> PI pool [cytosol] + Pi [cytosol]
   Genes: MTMR1

235. (No3)
   2.8607e-07 prot_Q13614 [extracellular] + pmet_HMR_6547 [cytosol] -> PI pool [cytosol] + Pi [cytosol]
   Genes: MTMR2

236. (No4)
   2.8607e-07 prot_Q63HR2 [extracellular] + pmet_HMR_6547 [cytosol] -> PI pool [cytosol] + Pi [cytosol]
   Genes: TNS2

237. (No5)
   2.8607e-07 prot_Q86UY8 [extracellular] + pmet_HMR_6547 [cytosol] -> PI pool [cytosol] + Pi [cytosol]
   Genes: NT5DC3

238. (No6)
   2.8607e-07 prot_Q92562 [extracellular] + pmet_HMR_6547 [cytosol] -> PI pool [cytosol] + Pi [cytosol]
   Genes: FIG4

239. (No7)
   2.8607e-07 prot_Q8TCD5 [extracellular] + pmet_HMR_6547 [cytosol] -> PI pool [cytosol] + Pi [cytosol]
   Genes: NT5C

240. (No8)
   2.8607e-07 prot_Q9BX95 [extracellular] + pmet_HMR_6547 [cytosol] -> PI pool [cytosol] + Pi [cytosol]
   Genes: SGPP1

241. (No9)
   2.8607e-07 prot_Q05D32 [extracellular] + pmet_HMR_6547 [cytosol] -> PI pool [cytosol] + Pi [cytosol]
   Genes: CTDSPL2

242. (No10)
   2.8607e-07 prot_Q9Y217 [extracellular] + pmet_HMR_6547 [cytosol] -> PI pool [cytosol] + Pi [cytosol]
   Genes: MTMR6

243. (No11)
   2.8607e-07 prot_O75319 [extracellular] + pmet_HMR_6547 [cytosol] -> PI pool [cytosol] + Pi [cytosol]
   Genes: DUSP11

244. (No12)
   2.8607e-07 prot_A2A3K4 [extracellular] + pmet_HMR_6547 [cytosol] -> PI pool [cytosol] + Pi [cytosol]
   Genes: PTPDC1

245. (No13)
   2.8607e-07 prot_Q8NCE2 [extracellular] + pmet_HMR_6547 [cytosol] -> PI pool [cytosol] + Pi [cytosol]
   Genes: MTMR14

246. (No14)
   2.8607e-07 prot_O15357 [extracellular] + pmet_HMR_6547 [cytosol] -> PI pool [cytosol] + Pi [cytosol]
   Genes: INPPL1

247. (No15)
   0.00019841 prot_Q10713 [extracellular] + pmet_HMR_6547 [cytosol] -> PI pool [cytosol] + Pi [cytosol]
   Genes: PMPCA

248. (No16)
   1.712e-05 prot_Q9Y2H2 [extracellular] + pmet_HMR_6547 [cytosol] -> PI pool [cytosol] + Pi [cytosol]
   Genes: INPP5F

249. (No17)
   2.8607e-07 prot_Q9NPB1 [extracellular] + pmet_HMR_6547 [cytosol] -> PI pool [cytosol] + Pi [cytosol]
   Genes: NT5M

250. (No18)
   2.8607e-07 prot_Q8IY26 [extracellular] + pmet_HMR_6547 [cytosol] -> PI pool [cytosol] + Pi [cytosol]
   Genes: PLPP6

251. (No19)
   2.8607e-07 prot_Q9NTJ5 [extracellular] + pmet_HMR_6547 [cytosol] -> PI pool [cytosol] + Pi [cytosol]
   Genes: SACM1L

252. (No20)
   2.8607e-07 prot_Q86V88 [extracellular] + pmet_HMR_6547 [cytosol] -> PI pool [cytosol] + Pi [cytosol]
   Genes: MDP1

253. (No2)
   pmet_HMR_6546 [cytosol] + 0.00010028 prot_Q9UBF8 [extracellular] -> 1-phosphatidyl-1D-myo-inositol-4-phosphate [cytosol] + ADP [cytosol] + H+ [cytosol]
   Genes: PI4KB

254. (No3)
   pmet_HMR_6546 [cytosol] + 0.00010028 prot_Q9BTU6 [extracellular] -> 1-phosphatidyl-1D-myo-inositol-4-phosphate [cytosol] + ADP [cytosol] + H+ [cytosol]
   Genes: PI4K2A

255. (No4)
   pmet_HMR_6546 [cytosol] + 0.00010028 prot_P42356 [extracellular] -> 1-phosphatidyl-1D-myo-inositol-4-phosphate [cytosol] + ADP [cytosol] + H+ [cytosol]
   Genes: PI4KA

256. (No2)
   pmet_HMR_6543 [cytosol] + 2.8607e-07 prot_Q13496 [extracellular] -> PI pool [cytosol] + Pi [cytosol]
   Genes: MTM1

257. (arm)
   ATP + PI pool -> pmet_HMR_6580  (Golgi apparatus)
   Genes: PIP5K1A or PIP5KL1 or PIP5K1C

258. (No1)
   0.00060106 prot_Q99755 [extracellular] + pmet_HMR_6580 [Golgi apparatus] -> 1-phosphatidyl-1D-myo-inositol-5-phosphate [Golgi apparatus] + ADP [Golgi apparatus]
   Genes: PIP5K1A

259. (No1)
   1-phosphatidyl-1D-myo-inositol-5-phosphate [Golgi apparatus] + H2O [Golgi apparatus] + 1.0767e-06 prot_P60484 [extracellular] -> PI pool [Golgi apparatus] + Pi [Golgi apparatus]
   Genes: PTEN

260. (No2)
   0.00060106 prot_Q5T9C9 [extracellular] + pmet_HMR_6580 [Golgi apparatus] -> 1-phosphatidyl-1D-myo-inositol-5-phosphate [Golgi apparatus] + ADP [Golgi apparatus]
   Genes: PIP5KL1

261. (No3)
   0.00060106 prot_O60331 [extracellular] + pmet_HMR_6580 [Golgi apparatus] -> 1-phosphatidyl-1D-myo-inositol-5-phosphate [Golgi apparatus] + ADP [Golgi apparatus]
   Genes: PIP5K1C

262. (arm)
   ATP + PI pool -> pmet_HMR_6581  (endoplasmic reticulum)
   Genes: PIP5K1A or PIP5KL1 or PIP5K1C

263. (No1)
   0.00060106 prot_Q99755 [extracellular] + pmet_HMR_6581 [endoplasmic reticulum] -> 1-phosphatidyl-1D-myo-inositol-5-phosphate [endoplasmic reticulum] + ADP [endoplasmic reticulum]
   Genes: PIP5K1A

264. (No1)
   1-phosphatidyl-1D-myo-inositol-5-phosphate [endoplasmic reticulum] + H2O [endoplasmic reticulum] + 1.0767e-06 prot_P60484 [extracellular] -> PI pool [endoplasmic reticulum] + Pi [endoplasmic reticulum]
   Genes: PTEN

265. (No2)
   0.00060106 prot_Q5T9C9 [extracellular] + pmet_HMR_6581 [endoplasmic reticulum] -> 1-phosphatidyl-1D-myo-inositol-5-phosphate [endoplasmic reticulum] + ADP [endoplasmic reticulum]
   Genes: PIP5KL1

266. (No3)
   0.00060106 prot_O60331 [extracellular] + pmet_HMR_6581 [endoplasmic reticulum] -> 1-phosphatidyl-1D-myo-inositol-5-phosphate [endoplasmic reticulum] + ADP [endoplasmic reticulum]
   Genes: PIP5K1C

267. (No1)
   1D-myo-inositol-1,3,4,5-tetrakisphosphate [nucleus] + ATP [nucleus] + 0.00014119 prot_Q8NFU5 [extracellular] -> 1D-myo-inositol-1,3,4,5,6-pentakisphosphate [nucleus] + ADP [nucleus] + H+ [nucleus]
   Genes: IPMK

268. (No1)
   1D-myo-inositol-1,4,5,6-tetrakisphosphate [nucleus] + ATP [nucleus] + 0.00014119 prot_Q8NFU5 [extracellular] -> 1D-myo-inositol-1,3,4,5,6-pentakisphosphate [nucleus] + ADP [nucleus] + H+ [nucleus]
   Genes: IPMK

269. (No1)
   ATP [nucleus] + D-myo-inositol-1,4,5-trisphosphate [nucleus] + 0.00014119 prot_Q8NFU5 [extracellular] -> 1D-myo-inositol-1,4,5,6-tetrakisphosphate [nucleus] + ADP [nucleus] + H+ [nucleus]
   Genes: IPMK

270. (No1)
   ATP [nucleus] + D-myo-inositol-1,4,5-trisphosphate [nucleus] + 0.00014119 prot_Q8NFU5 [extracellular] -> 1D-myo-inositol-1,3,4,5-tetrakisphosphate [nucleus] + ADP [nucleus] + H+ [nucleus]
   Genes: IPMK

271. (No1)
   H2O [nucleus] + phosphatidylinositol-3,4,5-trisphosphate [nucleus] + 1.0767e-06 prot_P60484 [extracellular] -> phosphatidylinositol-4,5-bisphosphate [nucleus] + Pi [nucleus]
   Genes: PTEN

272. (arm)
   ATP + phosphatidylinositol-4,5-bisphosphate -> pmet_HMR_8816  (nucleus)
   Genes: PIK3CB or PIK3CA or PIK3CD

273. (No1)
   7.7809e-07 prot_P42338 [extracellular] + pmet_HMR_8816 [nucleus] -> ADP [nucleus] + H+ [nucleus] + phosphatidylinositol-3,4,5-trisphosphate [nucleus]
   Genes: PIK3CB

274. (No1)
   H2O [nucleus] + phosphatidylinositol-3,4,5-trisphosphate [nucleus] + 2.8607e-07 prot_O15357 [extracellular] -> 1-phosphatidyl-1D-myo-inositol-3,4-bisphosphate [nucleus] + Pi [nucleus]
   Genes: INPPL1

275. (No1)
   1-phosphatidyl-1D-myo-inositol-3,4-bisphosphate [nucleus] + H2O [nucleus] + 2.8607e-07 prot_Q13496 [extracellular] -> 1-phosphatidyl-1D-myo-inositol-4-phosphate [nucleus] + Pi [nucleus]
   Genes: MTM1

276. (No1)
   1-phosphatidyl-1D-myo-inositol-4-phosphate [nucleus] + ATP [nucleus] + 7.7809e-07 prot_O00443 [extracellular] + 7.7809e-07 prot_O00750 [extracellular] -> 1-phosphatidyl-1D-myo-inositol-3,4-bisphosphate [nucleus] + ADP [nucleus] + H+ [nucleus]
   Genes: PIK3C2A and PIK3C2B

277. (arm)
   1-phosphatidyl-1D-myo-inositol-3,4-bisphosphate + H2O -> pmet_HMR_8810  (nucleus)
   Genes: INPP4A or INPP4B

278. (No1)
   2.8607e-07 prot_Q96PE3 [extracellular] + pmet_HMR_8810 [nucleus] -> 1-phosphatidyl-1D-myo-inositol-3-phosphate [nucleus] + Pi [nucleus]
   Genes: INPP4A

279. (No1)
   1-phosphatidyl-1D-myo-inositol-3-phosphate [nucleus] + H2O [nucleus] + 2.8607e-07 prot_Q13496 [extracellular] -> PI pool [nucleus] + Pi [nucleus]
   Genes: MTM1

280. (No1)
   ATP [nucleus] + PI pool [nucleus] + 0.015035 prot_Q8NEB9 [extracellular] -> 1-phosphatidyl-1D-myo-inositol-3-phosphate [nucleus] + ADP [nucleus] + H+ [nucleus]
   Genes: PIK3C3

281. (arm)
   1-phosphatidyl-1D-myo-inositol-3-phosphate + ATP -> pmet_HMR_8814  (nucleus)
   Genes: PIP5K1A or PIP5KL1 or PIP5K1C

282. (No1)
   0.00060106 prot_Q99755 [extracellular] + pmet_HMR_8814 [nucleus] -> 1-phosphatidyl-1D-myo-inositol-3,4-bisphosphate [nucleus] + ADP [nucleus] + H+ [nucleus]
   Genes: PIP5K1A

283. (arm)
   1-phosphatidyl-1D-myo-inositol-3,4-bisphosphate + ATP -> pmet_HMR_8811  (nucleus)
   Genes: PIP5K1A or PIP5KL1 or PIP5K1C

284. (No1)
   0.00060106 prot_Q99755 [extracellular] + pmet_HMR_8811 [nucleus] -> ADP [nucleus] + H+ [nucleus] + phosphatidylinositol-3,4,5-trisphosphate [nucleus]
   Genes: PIP5K1A

285. (No2)
   0.00060106 prot_Q5T9C9 [extracellular] + pmet_HMR_8811 [nucleus] -> ADP [nucleus] + H+ [nucleus] + phosphatidylinositol-3,4,5-trisphosphate [nucleus]
   Genes: PIP5KL1

286. (No3)
   0.00060106 prot_O60331 [extracellular] + pmet_HMR_8811 [nucleus] -> ADP [nucleus] + H+ [nucleus] + phosphatidylinositol-3,4,5-trisphosphate [nucleus]
   Genes: PIP5K1C

287. (No2)
   0.00060106 prot_Q5T9C9 [extracellular] + pmet_HMR_8814 [nucleus] -> 1-phosphatidyl-1D-myo-inositol-3,4-bisphosphate [nucleus] + ADP [nucleus] + H+ [nucleus]
   Genes: PIP5KL1

288. (No3)
   0.00060106 prot_O60331 [extracellular] + pmet_HMR_8814 [nucleus] -> 1-phosphatidyl-1D-myo-inositol-3,4-bisphosphate [nucleus] + ADP [nucleus] + H+ [nucleus]
   Genes: PIP5K1C

289. (arm)
   ATP + PI pool -> pmet_HMR_8830  (nucleus)
   Genes: PI4K2B or PI4KB or PI4K2A or PI4KA or ENSG00000281028

290. (No1)
   0.00010028 prot_Q8TCG2 [extracellular] + pmet_HMR_8830 [nucleus] -> 1-phosphatidyl-1D-myo-inositol-4-phosphate [nucleus] + ADP [nucleus] + H+ [nucleus]
   Genes: PI4K2B

291. (arm)
   1-phosphatidyl-1D-myo-inositol-4-phosphate + ATP -> pmet_HMR_8821  (nucleus)
   Genes: PIP5K1A or PIP5KL1 or PIP5K1C

292. (No1)
   0.00060106 prot_Q99755 [extracellular] + pmet_HMR_8821 [nucleus] -> ADP [nucleus] + H+ [nucleus] + phosphatidylinositol-4,5-bisphosphate [nucleus]
   Genes: PIP5K1A

293. (arm)
   H2O + phosphatidylinositol-4,5-bisphosphate -> pmet_HMR_8817  (nucleus)
   Genes: SYNJ2 or OCRL or INPP5E or SYNJ1 or INPP5B

294. (No1)
   0.00012816 prot_O15056 [extracellular] + pmet_HMR_8817 [nucleus] -> 1-phosphatidyl-1D-myo-inositol-4-phosphate [nucleus] + Pi [nucleus]
   Genes: SYNJ2

295. (No1)
   1-phosphatidyl-1D-myo-inositol-4-phosphate [nucleus] + H2O [nucleus] + 3.2051e-07 prot_Q9NQ66 [extracellular] -> 1,2-diacylglycerol-LD-TAG pool [nucleus] + 1D-myo-inositol-1,4-bisphosphate [nucleus] + H+ [nucleus]
   Genes: ENSG00000182621

296. (No2)
   0.00012816 prot_Q01968 [extracellular] + pmet_HMR_8817 [nucleus] -> 1-phosphatidyl-1D-myo-inositol-4-phosphate [nucleus] + Pi [nucleus]
   Genes: OCRL

297. (No3)
   0.00012816 prot_Q9NRR6 [extracellular] + pmet_HMR_8817 [nucleus] -> 1-phosphatidyl-1D-myo-inositol-4-phosphate [nucleus] + Pi [nucleus]
   Genes: INPP5E

298. (No4)
   0.00012816 prot_O43426 [extracellular] + pmet_HMR_8817 [nucleus] -> 1-phosphatidyl-1D-myo-inositol-4-phosphate [nucleus] + Pi [nucleus]
   Genes: SYNJ1

299. (No5)
   0.00012816 prot_P32019 [extracellular] + pmet_HMR_8817 [nucleus] -> 1-phosphatidyl-1D-myo-inositol-4-phosphate [nucleus] + Pi [nucleus]
   Genes: INPP5B

300. (arm)
   H2O + phosphatidylinositol-4,5-bisphosphate -> pmet_HMR_8818  (nucleus)
   Genes: PLCB4 or PLCD4 or PLCG1 or PLCE1 or PLCB3 or PLCD3 or ENSG00000182621 or PLCD1

301. (No1)
   3.2051e-07 prot_Q15147 [extracellular] + pmet_HMR_8818 [nucleus] -> 1,2-diacylglycerol-LD-TAG pool [nucleus] + D-myo-inositol-1,4,5-trisphosphate [nucleus] + H+ [nucleus]
   Genes: PLCB4

302. (No2)
   3.2051e-07 prot_Q9BRC7 [extracellular] + pmet_HMR_8818 [nucleus] -> 1,2-diacylglycerol-LD-TAG pool [nucleus] + D-myo-inositol-1,4,5-trisphosphate [nucleus] + H+ [nucleus]
   Genes: PLCD4

303. (No3)
   3.2051e-07 prot_P19174 [extracellular] + pmet_HMR_8818 [nucleus] -> 1,2-diacylglycerol-LD-TAG pool [nucleus] + D-myo-inositol-1,4,5-trisphosphate [nucleus] + H+ [nucleus]
   Genes: PLCG1

304. (No4)
   3.2051e-07 prot_Q9P212 [extracellular] + pmet_HMR_8818 [nucleus] -> 1,2-diacylglycerol-LD-TAG pool [nucleus] + D-myo-inositol-1,4,5-trisphosphate [nucleus] + H+ [nucleus]
   Genes: PLCE1

305. (No5)
   3.2051e-07 prot_Q01970 [extracellular] + pmet_HMR_8818 [nucleus] -> 1,2-diacylglycerol-LD-TAG pool [nucleus] + D-myo-inositol-1,4,5-trisphosphate [nucleus] + H+ [nucleus]
   Genes: PLCB3

306. (No6)
   3.2051e-07 prot_Q8N3E9 [extracellular] + pmet_HMR_8818 [nucleus] -> 1,2-diacylglycerol-LD-TAG pool [nucleus] + D-myo-inositol-1,4,5-trisphosphate [nucleus] + H+ [nucleus]
   Genes: PLCD3

307. (No7)
   3.2051e-07 prot_Q9NQ66 [extracellular] + pmet_HMR_8818 [nucleus] -> 1,2-diacylglycerol-LD-TAG pool [nucleus] + D-myo-inositol-1,4,5-trisphosphate [nucleus] + H+ [nucleus]
   Genes: ENSG00000182621

308. (No8)
   3.2051e-07 prot_P51178 [extracellular] + pmet_HMR_8818 [nucleus] -> 1,2-diacylglycerol-LD-TAG pool [nucleus] + D-myo-inositol-1,4,5-trisphosphate [nucleus] + H+ [nucleus]
   Genes: PLCD1

309. (No2)
   0.00060106 prot_Q5T9C9 [extracellular] + pmet_HMR_8821 [nucleus] -> ADP [nucleus] + H+ [nucleus] + phosphatidylinositol-4,5-bisphosphate [nucleus]
   Genes: PIP5KL1

310. (No3)
   0.00060106 prot_O60331 [extracellular] + pmet_HMR_8821 [nucleus] -> ADP [nucleus] + H+ [nucleus] + phosphatidylinositol-4,5-bisphosphate [nucleus]
   Genes: PIP5K1C

311. (No2)
   0.00010028 prot_Q9UBF8 [extracellular] + pmet_HMR_8830 [nucleus] -> 1-phosphatidyl-1D-myo-inositol-4-phosphate [nucleus] + ADP [nucleus] + H+ [nucleus]
   Genes: PI4KB

312. (No3)
   0.00010028 prot_Q9BTU6 [extracellular] + pmet_HMR_8830 [nucleus] -> 1-phosphatidyl-1D-myo-inositol-4-phosphate [nucleus] + ADP [nucleus] + H+ [nucleus]
   Genes: PI4K2A

313. (No4)
   0.00010028 prot_P42356 [extracellular] + pmet_HMR_8830 [nucleus] -> 1-phosphatidyl-1D-myo-inositol-4-phosphate [nucleus] + ADP [nucleus] + H+ [nucleus]
   Genes: PI4KA

314. (arm)
   ATP + PI pool -> pmet_HMR_8831  (nucleus)
   Genes: PIP5K1A or PIP5KL1 or PIP5K1C

315. (No1)
   0.00060106 prot_Q99755 [extracellular] + pmet_HMR_8831 [nucleus] -> 1-phosphatidyl-1D-myo-inositol-5-phosphate [nucleus] + ADP [nucleus]
   Genes: PIP5K1A

316. (arm)
   1-phosphatidyl-1D-myo-inositol-5-phosphate + ATP -> pmet_HMR_8826  (nucleus)
   Genes: PIP4K2A or PIP4K2C or PIP4K2B

317. (No1)
   0.026455 prot_P48426 [extracellular] + pmet_HMR_8826 [nucleus] -> ADP [nucleus] + phosphatidylinositol-4,5-bisphosphate [nucleus]
   Genes: PIP4K2A

318. (No2)
   0.026455 prot_Q8TBX8 [extracellular] + pmet_HMR_8826 [nucleus] -> ADP [nucleus] + phosphatidylinositol-4,5-bisphosphate [nucleus]
   Genes: PIP4K2C

319. (No3)
   0.026455 prot_P78356 [extracellular] + pmet_HMR_8826 [nucleus] -> ADP [nucleus] + phosphatidylinositol-4,5-bisphosphate [nucleus]
   Genes: PIP4K2B

320. (No2)
   0.00060106 prot_Q5T9C9 [extracellular] + pmet_HMR_8831 [nucleus] -> 1-phosphatidyl-1D-myo-inositol-5-phosphate [nucleus] + ADP [nucleus]
   Genes: PIP5KL1

321. (No3)
   0.00060106 prot_O60331 [extracellular] + pmet_HMR_8831 [nucleus] -> 1-phosphatidyl-1D-myo-inositol-5-phosphate [nucleus] + ADP [nucleus]
   Genes: PIP5K1C

322. (No1)
   H2O [nucleus] + PI pool [nucleus] + 3.2051e-07 prot_Q9NQ66 [extracellular] -> 1,2-diacylglycerol-LD-TAG pool [nucleus] + H+ [nucleus] + inositol-1-phosphate [nucleus]
   Genes: ENSG00000182621

323. (No2)
   2.8607e-07 prot_O15327 [extracellular] + pmet_HMR_8810 [nucleus] -> 1-phosphatidyl-1D-myo-inositol-3-phosphate [nucleus] + Pi [nucleus]
   Genes: INPP4B

324. (No2)
   1.7361 prot_P42336 [extracellular] + pmet_HMR_8816 [nucleus] -> ADP [nucleus] + H+ [nucleus] + phosphatidylinositol-3,4,5-trisphosphate [nucleus]
   Genes: PIK3CA

325. (No3)
   7.7809e-07 prot_O00329 [extracellular] + pmet_HMR_8816 [nucleus] -> ADP [nucleus] + H+ [nucleus] + phosphatidylinositol-3,4,5-trisphosphate [nucleus]
   Genes: PIK3CD

Subsystem: Inositol phosphate metabolism